Alternate Carbon Metabolism in Tyzzerella nexilis DSM 1787
Subsystem of EMBL GEMs Tyzzerella nexilis DSM 1787, a genome-scale metabolic model of Tyzzerella nexilis DSM 1787. It holds 70 reactions and 67 genes.
The model file names no subsystems; reactions are grouped by the subsystem or pathway that their identifiers have in BiGG, VMH, KEGG or MetaCyc, so a group may be only a fragment of its pathway.

reaction | equation | compartment | EC | gene rule | PMID
12PPDt: S-Propane-1,2-diol facilitated transport | (S)-Propane-1,2-diol [extracellular space] <-> (S)-Propane-1,2-diol [cytosol] | several | - | - | -
LCARS: Lacaldehyde reductase (S-propane-1,2-diol forming) | H+ + L-Lactaldehyde + NADH <-> (S)-Propane-1,2-diol + NAD+ | cytosol | 1.1.1.77 | AC6I4R_RS15030 or AC6I4R_RS04350 | -
AB6PGH: Arbutin 6-phosphate glucohydrolase | Arbutin 6-phosphate + H2O -> D-Glucose 6-phosphate + Hydroquinone | cytosol | 3.2.1.86 | AC6I4R_RS04770 or AC6I4R_RS00425 | -
PGMT: Phosphoglucomutase | D-Glucose 1-phosphate <-> D-Glucose 6-phosphate | cytosol | 5.4.2.5 | AC6I4R_RS10285 or AC6I4R_RS08380 or gpmI or glmM | -
ALCD19: Alcohol dehydrogenase (glycerol) | D-Glyceraldehyde + H+ + NADH <-> Glycerol + NAD+ | cytosol | 1.1.1.72 | AC6I4R_RS15030 and AC6I4R_RS07260 | -
GLYK: Glycerol kinase | ATP + Glycerol -> ADP + Glycerol 3-phosphate + H+ | cytosol | 2.7.1.30 | glpK | -
G3PD2: Glycerol-3-phosphate dehydrogenase (NADP) | Glycerol 3-phosphate + NADP+ <-> Dihydroxyacetone phosphate + H+ + NADPH | cytosol | 1.1.1.94 | AC6I4R_RS10480 | -
TGBPA: Tagatose-bisphosphate aldolase | D-Tagatose 1,6-biphosphate <-> Dihydroxyacetone phosphate + Glyceraldehyde 3-phosphate | cytosol | 4.1.2.40 | - | -
G3PT: Glycerol-3-phosphatase | Glycerol 3-phosphate + H2O -> Glycerol + Phosphate | cytosol | 3.1.3.21 | WP_083382651.1 | -
ALCD4: Alcohol dehydrogenase (butanol) | NAD+ + Butanol <-> Butanal + H+ + NADH | cytosol | 1.1.1, 1.1.1.- | adhE | -
AMANK: N-acetyl-D-mannosamine kinase | N-Acetyl-D-mannosamine + ATP -> N-Acetyl-D-mannosamine 6-phosphate + ADP + H+ | cytosol | 2.7.1.60 | hprK | -
AMANAPEr: N-acetylmannosamine 6-phosphate epimerase | N-Acetyl-D-mannosamine 6-phosphate <-> N-Acetyl-D-glucosamine 6-phosphate | cytosol | 5.1.3.9 | - | -
AGDC: N-acetylglucosamine-6-phosphate deacetylase | N-Acetyl-D-glucosamine 6-phosphate + H2O -> Acetate + D-Glucosamine 6-phosphate | cytosol | 3.5.1.25 | nagA | -
G6PDA: Glucosamine-6-phosphate deaminase | D-Glucosamine 6-phosphate + H2O -> D-Fructose 6-phosphate + Ammonium | cytosol | 3.5.99.6 | nagB | -
F6PP: D-fructose 6-phosphate phosphatase | D-Fructose 6-phosphate + H2O -> D-Fructose + Phosphate | cytosol | - | WP_083382651.1 | -
HEX7: Hexokinase (D-fructose:ATP) | ATP + D-Fructose -> ADP + D-Fructose 6-phosphate + H+ | cytosol | 2.7.1.4 | AC6I4R_RS11745 | -
ARABDI: L-fucose isomerase | D Arabinose <-> D-Ribulose | cytosol | 5.3.1.3 | WP_004612567.1 | -
ARAI: L-arabinose isomerase | L-Arabinose <-> L-Ribulose | cytosol | 5.3.1.4 | araA | -
RBK_L1: L-ribulokinase (L-ribulose) | ATP + L-Ribulose -> ADP + H+ + L-Ribulose 5-phosphate | cytosol | 2.7.1.16 | AC6I4R_RS02110 or WP_004614185.1 | -
RBP4E: L-ribulose-phosphate 4-epimerase | L-Ribulose 5-phosphate <-> D-Xylulose 5-phosphate | cytosol | 5.1.3.4 | AC6I4R_RS02115 | -
BGLA1: 6-phospho-beta-glucosidase | H2O + 6pgg c -> D-Glucose 6-phosphate + D-Glucose | cytosol | - | AC6I4R_RS00425 | -
CDGUNPD: 3,5-cyclic-nucleotide phosphodiesterase | H2O + Cyclic diguanosine monophosphate -> H+ + 5-Phosphoguanylyl(3->5)guanosine | cytosol | - | WP_004611421.1 or AC6I4R_RS01960 or AC6I4R_RS02015 or AC6I4R_RS07020 or WP_004614212.1 or WP_022249833.1 | -
CYTDH: Cytidine hydrolase | Cytidine + H2O -> Cytosine + D-Ribose | cytosol | 3.2.2.8 | AC6I4R_RS00960 | -
RBK: Ribokinase | ATP + D-Ribose -> ADP + H+ + Alpha-D-Ribose 5-phosphate | cytosol | 2.7.1.15 | - | -
PPM: Phosphopentomutase | Alpha-D-Ribose 1-phosphate <-> Alpha-D-Ribose 5-phosphate | cytosol | 5.4.2, 5.4.2.2, 5.4.2.7 | AC6I4R_RS00085 | -
R5PP: Ribose 5-phosphate phosphatase | H2O + Alpha-D-Ribose 5-phosphate -> Phosphate + D-Ribose | cytosol | - | WP_083382651.1 | -
DHAPT: Dihydroxyacetone phosphotransferase | Dihydroxyacetone + Phosphoenolpyruvate -> Dihydroxyacetone phosphate + Pyruvate | cytosol | 2.7.1.121 | ptsP and dhaM and dhaL and dhaK and AC6I4R_RS13605 | -
MCITL2: Methylisocitrate lyase | Methylisocitrate <-> Pyruvate + Succinate | cytosol | 4.1.3.30 | - | -
FFSD: Beta-fructofuranosidase | H2O + Sucrose 6-phosphate -> D-Fructose + D-Glucose 6-phosphate | cytosol | 3.2.1.26 | AC6I4R_RS05965 | -
FRUK: Fructose-1-phosphate kinase | ATP + D-Fructose 1-phosphate -> ADP + D-Fructose 1,6-bisphosphate + H+ | cytosol | 2.7.1.56 | pfkB | -
GALS3: A-galactosidase (melibiose) | H2O + Melibiose -> D-Galactose + D-Glucose | cytosol | 3.2.1.22 | AC6I4R_RS11760 or AC6I4R_RS16730 | -
GALKr: Galactokinase | ATP + D-Galactose <-> ADP + Alpha-D-Galactose 1-phosphate + H+ | cytosol | 2.7.1.6 | AC6I4R_RS14045 | -
UGLT: UDPglucose--hexose-1-phosphate uridylyltransferase | Alpha-D-Galactose 1-phosphate + UDPglucose <-> D-Glucose 1-phosphate + UDPgalactose | cytosol | 2.7.7.12 | - | -
MLTP1: Maltodextrin phosphorylase (maltopentaose) | Maltopentaose + Phosphate <-> D-Glucose 1-phosphate + Maltotetraose | cytosol | 2.4.1.1 | AC6I4R_RS03965 | -
MLTP2: Maltodextrin phosphorylase (maltohexaose) | Maltohexaose + Phosphate <-> D-Glucose 1-phosphate + Maltopentaose | cytosol | 2.4.1.1 | AC6I4R_RS03965 | -
MLTP3: Maltodextrin phosphorylase (maltoheptaose) | Maltoheptaose + Phosphate <-> D-Glucose 1-phosphate + Maltohexaose | cytosol | 2.4.1.1 | AC6I4R_RS03965 | -
AMALT4: Amylomaltase (maltohexaose) | Maltose + Maltohexaose -> D-Glucose + Maltoheptaose | cytosol | 2.4.1.25 | WP_004613427.1 | -
MLTG5: Maltodextrin glucosidase (maltoheptaose) | H2O + Maltoheptaose -> D-Glucose + Maltohexaose | cytosol | 3.2.1.20 | AC6I4R_RS03975 or AC6I4R_RS03980 or AC6I4R_RS16730 | -
MLTG4: Maltodextrin glucosidase (maltohexaose) | H2O + Maltohexaose -> D-Glucose + Maltopentaose | cytosol | 3.2.1.20 | AC6I4R_RS03975 or AC6I4R_RS03980 or AC6I4R_RS16730 | -
AMALT3: Amylomaltase (maltopentaose) | Maltose + Maltopentaose -> D-Glucose + Maltohexaose | cytosol | 2.4.1.25 | WP_004613427.1 | -
MLTG3: Maltodextrin glucosidase (maltopentaose) | H2O + Maltopentaose -> D-Glucose + Maltotetraose | cytosol | 3.2.1.74 | AC6I4R_RS03975 or AC6I4R_RS03980 or AC6I4R_RS16730 | -
AMALT2: Amylomaltase (maltotetraose) | Maltose + Maltotetraose -> D-Glucose + Maltopentaose | cytosol | 2.4.1.25 | WP_004613427.1 | -
MLTG2: Maltodextrin glucosidase (maltotetraose) | H2O + Maltotetraose -> D-Glucose + Maltotriose | cytosol | - | AC6I4R_RS03975 or AC6I4R_RS03980 or AC6I4R_RS16730 | -
AMALT1: Amylomaltase (maltotriose) | Maltose + Maltotriose -> D-Glucose + Maltotetraose | cytosol | 2.4.1.25 | WP_004613427.1 | -
MLTG1: Maltodextrin glucosidase (maltotriose) | H2O + Maltotriose -> D-Glucose + Maltose | cytosol | 3.2.1.20 | AC6I4R_RS03975 or AC6I4R_RS03980 or AC6I4R_RS16730 | -
UDPG4E: UDPglucose 4-epimerase | UDPglucose <-> UDPgalactose | cytosol | 5.1.3.2 | galE or AC6I4R_RS13585 | -
GLTPD: Galactitol-1-phosphate dehydrogenase | Galactitol 1-phosphate + NAD+ <-> H+ + NADH + D-Tagatose 6-phosphate | cytosol | 1.1.1.251, 1.1.1. | - | -
PFK_2: Phosphofructokinase | ATP + D-Tagatose 6-phosphate -> ADP + H+ + D-Tagatose 1,6-biphosphate | cytosol | 2.7.1.56 | pfkA | -
INOSR: Ketoinositol reductase | Myo-Inositol + NADP+ <-> H+ + NADPH + 2-Inosose | cytosol | - | - | -
LACZ: B-galactosidase | H2O + Lactose -> D-Galactose + D-Glucose | cytosol | 3.2.1.23 | lacZ or WP_004614161.1 or AC6I4R_RS14250 or WP_044987913.1 | -
OBTFL: 2-Oxobutanoate formate lyase | 2-Oxobutanoate + CoA -> Formate + Propanoyl-CoA | cytosol | 2.3.1.54 | pflB and pflA | -
MCITS: 2-methylcitrate synthase | H2O + Oxaloacetate + Propanoyl-CoA -> 2-Methylcitrate + CoA + H+ | cytosol | 2.3.3.5 | AC6I4R_RS00460 | -
PTA2: Phosphate acetyltransferase | Phosphate + Propanoyl-CoA -> CoA + Propanoyl phosphate | cytosol | 2.3.1.8 | pta | -
PPAKr: Propionate kinase | ADP + Propanoyl phosphate <-> ATP + Propionate (n-C3:0) | cytosol | 2.7.2.15 | AC6I4R_RS09740 | -
PACCOAL: Phenylacetate-CoA ligase | ATP + CoA + Phenylacetic acid -> AMP + Phenylacetyl-CoA + Diphosphate | cytosol | 6.2.1.30 | AC6I4R_RS12925 or AC6I4R_RS12945 | -
PGLYCP: Phosphoglycolate phosphatase | 2-Phosphoglycolate + H2O -> Glycolate + Phosphate | cytosol | 3.1.3.18 | AC6I4R_RS13280 or AC6I4R_RS10285 or AC6I4R_RS04375 or AC6I4R_RS05280 | -
PMANM: Phosphomannomutase | D-Mannose 1-phosphate <-> D-Mannose 6-phosphate | cytosol | 5.4.2.8 | AC6I4R_RS16780 | -
MN6PP: Mannose 6-phosphate phosphatase | H2O + D-Mannose 6-phosphate -> D-Mannose + Phosphate | cytosol | - | WP_083382651.1 | -
HEX4: Hexokinase (D-mannose:ATP) | ATP + D-Mannose -> ADP + H+ + D-Mannose 6-phosphate | cytosol | 2.7.1.7 | - | -
PPM2: Phosphopentomutase 2 (deoxyribose) | 2-Deoxy-D-ribose 1-phosphate <-> 2-Deoxy-D-ribose 5-phosphate | cytosol | 5.4.2.7 | AC6I4R_RS00085 | -
DRPA: Deoxyribose-phosphate aldolase | 2-Deoxy-D-ribose 5-phosphate -> Acetaldehyde + Glyceraldehyde 3-phosphate | cytosol | 4.1.2.4 | deoC | -
ALDD2x: Aldehyde dehydrogenase (acetaldehyde, NAD) | Acetaldehyde + H2O + NAD+ -> Acetate + 2 H+ + NADH | cytosol | 1.2.1.5 | WP_004612598.1 or AC6I4R_RS04350 | -
SUCR: Sucrose hydrolyzing enzyme | H2O + Sucrose -> D-Fructose + D-Glucose | cytosol | 3.2.1.48 | AC6I4R_RS03980 or AC6I4R_RS05965 | -
TARTD: L(+)-tartrate dehydratase | L-tartrate -> H2O + Oxaloacetate | cytosol | 4.2.1.32 | ttdB and ttdA | -
TRE6PH: Trehalose-6-phosphate hydrolase | H2O + Alpha,alpha'-Trehalose 6-phosphate -> D-Glucose 6-phosphate + D-Glucose | cytosol | 3.2.1.93 | AC6I4R_RS03980 | -
URIH: Uridine hydrolase | H2O + Uridine -> D-Ribose + Uracil | cytosol | 3.2.2.3 | AC6I4R_RS00960 | -
XYLI1: Xylose isomerase | D-Xylose <-> D-Xylulose | cytosol | 5.3.1.5 | - | -
XYLK: Xylulokinase | ATP + D-Xylulose -> ADP + H+ + D-Xylulose 5-phosphate | cytosol | 2.7.1.17 | xylB or WP_004614185.1 | -
XYLK2: L-xylulokinase | ATP + L-Xylulose -> ADP + H+ + L-Xylulose 5-phosphate | cytosol | 2.7.1.53 | - | -
X5PL3E: L-xylulose 5-phosphate 3-epimerase | L-Xylulose 5-phosphate -> L-Ribulose 5-phosphate | cytosol | 5.1.3.22 | AC6I4R_RS02115 | -